Pathway: Metabolic pathways - Rosa chinensis (China rose) (part 10 of 13)
KEGG pathway rcn01100
Organism: Rosa chinensis (China rose) (Eukaryotes > Plants > Eudicots > Rose family)
Derived from the reference map by orthology, which does not show that the pathway is active here.

[Further reactions]
- Chitin <=> N-Acetyl-D-glucosamine. Chitin + H2O <=> N-Acetyl-D-glucosamine + Chitin (R01206, EC 3.2.1.14). Catalysed by chitinase: 112165934, 112172499, 112172542, 112173693, 112177169, 112179265, 112181858, 112182324, 112183587, 112183921, 112187138, 112188539, 112196806, 112196972, 112196973; basic endochitinase B: 112172885, 112183666, 112190204.
- Chitin <=> Chitobiose. Chitin + H2O <=> Chitobiose + Chitin (R02334, EC 3.2.1.14). Catalysed by chitinase: 112165934, 112172499, 112172542, 112173693, 112177169, 112179265, 112181858, 112182324, 112183587, 112183921, 112187138, 112188539, 112196806, 112196972, 112196973; basic endochitinase B: 112172885, 112183666, 112190204.
- Chitobiose <=> N-Acetyl-D-glucosamine. Chitobiose + H2O <=> 2 N-Acetyl-D-glucosamine (R00022, EC 3.2.1.52). Catalysed by hexosaminidase: 112180745, 112182610.
- Uroporphyrinogen I <=> Coproporphyrinogen I. Uroporphyrinogen I <=> Coproporphyrinogen I + 4 CO2 (R04972, EC 4.1.1.37). Catalysed by uroporphyrinogen decarboxylase: 112168103, 112183118.
- Protoporphyrin <=> Magnesium protoporphyrin. ATP + Protoporphyrin + Magnesium cation + H2O <=> ADP + Orthophosphate + Magnesium protoporphyrin + 2 H+ (R03877, EC 6.6.1.1). Catalysed by magnesium chelatase subunit H: 112195133; magnesium chelatase subunit D: 112165833; magnesium chelatase subunit I: 112164946.
- Magnesium protoporphyrin <=> Magnesium protoporphyrin monomethyl ester. S-Adenosyl-L-methionine + Magnesium protoporphyrin <=> S-Adenosyl-L-homocysteine + Magnesium protoporphyrin monomethyl ester (R04237, EC 2.1.1.11). Catalysed by magnesium-protoporphyrin O-methyltransferase: 112180342.
- Links NADPH + Magnesium protoporphyrin monomethyl ester and NADP+ + Divinylprotochlorophyllide. Magnesium protoporphyrin monomethyl ester + 3 NADPH + 3 H+ + 3 Oxygen <=> Divinylprotochlorophyllide + 3 NADP+ + 5 H2O (R10068, EC 1.14.13.81). Catalysed by magnesium-protoporphyrin IX monomethyl ester (oxidative) cyclase: 112193460.
- Protochlorophyllide <=> Chlorophyllide. Chlorophyllide + NADP+ <=> Protochlorophyllide + NADPH + H+ (R03845, EC 1.3.1.33). Catalysed by protochlorophyllide reductase: 112167122.
- Chlorophyllide <=> Chlorophyll a. Chlorophyll a + H2O <=> Chlorophyllide + Phytol (R05618, EC 3.1.1.14). Catalysed by chlorophyllase: 112169488, 112195827.
- Chlorophyllide <=> Chlorophyll a. Chlorophyllide + Phytyl diphosphate <=> Chlorophyll a + Diphosphate (R06284, EC 2.5.1.62). Catalysed by chlorophyll/bacteriochlorophyll a synthase: 112192971.
- Chlorophyllide <=> 7(1)-Hydroxychlorophyllide a. Chlorophyllide + Oxygen + NADPH + H+ <=> 7(1)-Hydroxychlorophyllide a + H2O + NADP+ (R08203, EC 1.14.13.122). Catalysed by chlorophyllide a oxygenase: 112173546.
- 7(1)-Hydroxychlorophyllide a <=> Chlorophyllide b. 7(1)-Hydroxychlorophyllide a + Oxygen + NADPH + H+ <=> Chlorophyllide b + 2 H2O + NADP+ (R08204, EC 1.14.13.122). Catalysed by chlorophyllide a oxygenase: 112173546.
- 7(1)-Hydroxychlorophyllide a <=> Chlorophyllide b. 7(1)-Hydroxychlorophyllide a + NAD+ <=> Chlorophyllide b + NADH + H+ (R08914, EC 1.1.1.294). Catalysed by chlorophyll(ide) b reductase: 112183657, 112188832.
- 7(1)-Hydroxychlorophyllide a <=> Chlorophyllide b. 7(1)-Hydroxychlorophyllide a + NADP+ <=> Chlorophyllide b + NADPH + H+ (R08915, EC 1.1.1.294). Catalysed by chlorophyll(ide) b reductase: 112183657, 112188832.
- Divinylprotochlorophyllide <=> Protochlorophyllide. Divinylprotochlorophyllide + NADPH + H+ <=> Protochlorophyllide + NADP+ (R06896, EC 1.3.1.75). Catalysed by divinyl chlorophyllide a 8-vinyl-reductase: 112195975.
- Heme <=> Heme O. Heme + H2O + trans,trans-Farnesyl diphosphate <=> Heme O + Diphosphate (R07411, EC 2.5.1.141). Catalysed by heme o synthase: 112173250.
- Heme O <=> Heme A. Heme O + H2O + 2 Acceptor <=> Heme A + 2 Reduced acceptor (R07412, EC 1.17.99.9). Catalysed by heme a synthase: 112164547, 112173041.
- Heme <=> Biliverdin. Heme + 6 Reduced ferredoxin + 3 Oxygen + 6 H+ <=> Biliverdin + Fe2+ + CO + 6 Oxidized ferredoxin + 3 H2O (R11579, EC 1.14.15.20). Catalysed by heme oxygenase (biliverdin-producing, ferredoxin): 112190279.
- L-Proline <=> 1-Pyrroline-2-carboxylate. L-Proline + NAD+ <=> 1-Pyrroline-2-carboxylate + NADH + H+ (R01246, EC 1.5.1.1). Catalysed by 1-piperideine-2-carboxylate/1-pyrroline-2-carboxylate reductase [NAD(P)H]: 112181861.
- L-Proline <=> 1-Pyrroline-2-carboxylate. L-Proline + NADP+ <=> 1-Pyrroline-2-carboxylate + NADPH + H+ (R01249, EC 1.5.1.1). Catalysed by 1-piperideine-2-carboxylate/1-pyrroline-2-carboxylate reductase [NAD(P)H]: 112181861.
- L-Proline <=> Hydroxyproline. L-Proline + 2-Oxoglutarate + Oxygen <=> Hydroxyproline + Succinate + CO2 (R01252, EC 1.14.11.2). Catalysed by prolyl 4-hydroxylase: 112169036, 112171871, 112186047, 112188375, 112188410, 112196929, 112198459, 112200839.
- Hydroxyproline <=> L-1-Pyrroline-3-hydroxy-5-carboxylate. Hydroxyproline + NAD+ <=> L-1-Pyrroline-3-hydroxy-5-carboxylate + NADH + H+ (R03291, EC 1.5.1.2). Catalysed by pyrroline-5-carboxylate reductase: 112193583.
- Hydroxyproline <=> L-1-Pyrroline-3-hydroxy-5-carboxylate. Hydroxyproline + NADP+ <=> L-1-Pyrroline-3-hydroxy-5-carboxylate + NADPH + H+ (R03293, EC 1.5.1.2). Catalysed by pyrroline-5-carboxylate reductase: 112193583.
- alpha-D-Ribose 1-phosphate <=> D-Ribose 5-phosphate (R01057, EC 5.4.2.2). Catalysed by phosphoglucomutase: 112168892, 112197974.
- UMP <=> UTP. UTP + H2O <=> UMP + Diphosphate (R00662, EC 3.6.1.9). Catalysed by ectonucleotide pyrophosphatase/phosphodiesterase family member 1/3: 112186752, 112187622.
- UMP <=> Uridine. UMP + H2O <=> Uridine + Orthophosphate (R00963, EC 3.1.3.5). Catalysed by 5'/3'-nucleotidase: 112186984, 112190676, 112199924.
- UMP <=> Uracil. UMP + Diphosphate <=> Uracil + 5-Phospho-alpha-D-ribose 1-diphosphate (R00966, EC 2.4.2.9). Catalysed by uracil phosphoribosyltransferase: 112194825.
- UMP <=> Uridine. UTP + Uridine <=> UDP + UMP (R00967). Catalysed by uridine kinase: 112176149, 112187193, 112187485, 112189792, 112201143, 112202070.
- UMP <=> Uridine. GTP + Uridine <=> GDP + UMP (R00968, EC 2.7.1.48). Catalysed by uridine kinase: 112176149, 112187193, 112187485, 112189792, 112201143, 112202070.
- UMP <=> Uridine. ITP + Uridine <=> IDP + UMP (R00970). Catalysed by uridine kinase: 112176149, 112187193, 112187485, 112189792, 112201143, 112202070.
- UMP <=> Uridine. dGTP + Uridine <=> dGDP + UMP (R01880). Catalysed by uridine kinase: 112176149, 112187193, 112187485, 112189792, 112201143, 112202070.
- UMP <=> Uridine. dTTP + Uridine <=> dTDP + UMP (R02097). Catalysed by uridine kinase: 112176149, 112187193, 112187485, 112189792, 112201143, 112202070.
- UMP <=> Uridine. dCTP + Uridine <=> dCDP + UMP (R02327). Catalysed by uridine kinase: 112176149, 112187193, 112187485, 112189792, 112201143, 112202070.
- UMP <=> Uridine. dUTP + Uridine <=> dUDP + UMP (R02332). Catalysed by uridine kinase: 112176149, 112187193, 112187485, 112189792, 112201143, 112202070.
- Riboflavin <=> FMN. FMN + H2O <=> Riboflavin + Orthophosphate (R00548, EC 3.1.3.102, 3.1.3.2). Catalysed by tartrate-resistant acid phosphatase type 5: 112180393, 112180394, 112196824, 112196827, 112199753; FMN hydrolase / 5-amino-6-(5-phospho-D-ribitylamino)uracil phosphatase: 112194817; riboflavin kinase / FMN hydrolase: 112164924, 112164925, 112187335.
- FAD <=> FMN. FAD + H2O <=> AMP + FMN (R00160, EC 3.6.1.18, 3.6.1.9). Catalysed by ectonucleotide pyrophosphatase/phosphodiesterase family member 1/3: 112186752, 112187622; ADP-ribose/FAD diphosphatase: 112193132.
- Thiamin diphosphate <=> Thiamin monophosphate. Thiamin diphosphate + H2O <=> Thiamin monophosphate + Orthophosphate (R00615, EC 3.6.1.15, 3.6.1.-). Catalysed by nucleoside-triphosphatase: 112166497, 112183514, 112187070; ribosome biogenesis GTPase / thiamine phosphate phosphatase: 112197106.
- Thiamin diphosphate <=> Thiamin triphosphate. Thiamin diphosphate + ADP <=> Thiamin triphosphate + AMP (R11319, EC 2.7.4.3). Catalysed by adenylate kinase: 112177099, 112178746, 112179761, 112182502, 112184884, 112187029, 112192620, 112202878.
- 1-Phosphatidyl-D-myo-inositol <=> Inositol 1-phosphate. 1-Phosphatidyl-D-myo-inositol + H2O <=> Inositol 1-phosphate + 1,2-Diacyl-sn-glycerol (R03332, EC 3.1.4.11, 3.1.4.3). Catalysed by phospholipase C: 112165498, 112167633, 112179764, 112182016, 112186306; phosphatidylinositol phospholipase C, delta: 112166231, 112166942, 112182967, 112182968, 112201679.
- Inositol 1-phosphate <=> myo-Inositol. Inositol 1-phosphate + H2O <=> myo-Inositol + Orthophosphate (R01185, EC 3.1.3.25). Catalysed by myo-inositol-1(or 4)-monophosphatase: 112165096, 112203216; inositol-phosphate phosphatase / L-galactose 1-phosphate phosphatase: 112167446, 112172659; inositol-phosphate phosphatase / L-galactose 1-phosphate phosphatase / histidinol-phosphatase: 112173712.
- myo-Inositol + CDP-diacylglycerol <=> 1-Phosphatidyl-D-myo-inositol. CDP-diacylglycerol + myo-Inositol <=> CMP + 1-Phosphatidyl-D-myo-inositol (R01802, EC 2.7.8.11). Catalysed by CDP-diacylglycerol--inositol 3-phosphatidyltransferase: 112175961.
- 1-Phosphatidyl-D-myo-inositol <=> 1-Phosphatidyl-1D-myo-inositol 3-phosphate. ATP + 1-Phosphatidyl-D-myo-inositol <=> ADP + 1-Phosphatidyl-1D-myo-inositol 3-phosphate (R03362, EC 2.7.1.137). Catalysed by phosphatidylinositol 3-kinase: 112196284.
- 1-Phosphatidyl-D-myo-inositol <=> 1-Phosphatidyl-1D-myo-inositol 3-phosphate. 1-Phosphatidyl-1D-myo-inositol 3-phosphate + H2O <=> 1-Phosphatidyl-D-myo-inositol + Orthophosphate (R03363, EC 3.1.3.67). Catalysed by phosphatidylinositol-3,4,5-trisphosphate 3-phosphatase and dual-specificity protein phosphatase PTEN: 112171127, 112172026, 112185166, 112187569.
- 1-Phosphatidyl-D-myo-inositol <=> 1-Phosphatidyl-1D-myo-inositol 4-phosphate. 1-Phosphatidyl-1D-myo-inositol 4-phosphate + H2O <=> 1-Phosphatidyl-D-myo-inositol + Orthophosphate (R11680, EC 3.1.3.-). Catalysed by phosphatidylinositol 4-phosphatase: 112187812, 112193868.
- (GlcN)1 (Ino(acyl)-P)1 (Man)4 (EtN)1 (P)1 <=> (GlcN)1 (Ino(acyl)-P)1 (Man)4 (EtN)2 (P)2. Phosphatidylethanolamine + G00140 <=> 1,2-Diacyl-sn-glycerol + G00141 (R05923, EC 2.7.-.-). Catalysed by GPI ethanolamine phosphate transferase 2/3 subunit F: 112185594; GPI ethanolamine phosphate transferase 3 subunit O: 112200852.
- (GlcN)1 (Ino(acyl)-P)1 (Man)4 (EtN)2 (P)2 <=> (GlcN)1 (Ino(acyl)-P)1 (Man)4 (EtN)3 (P)3. Phosphatidylethanolamine + G00141 <=> 1,2-Diacyl-sn-glycerol + G00151 (R05924, EC 2.7.-.-). Catalysed by GPI ethanolamine phosphate transferase 2/3 subunit F: 112185594; ethanolamine phosphate transferase 2 subunit G: 112190301.
- Menaquinone <=> Menaquinol. Menaquinone + H+ + NADH <=> Menaquinol + NAD+ (R02964, EC 1.6.5.2). Catalysed by NAD(P)H dehydrogenase (quinone): 112165589, 112165592, 112166004, 112170466, 112174810, 112186683, 112187431, 112201889.
- 2-Polyprenyl-6-methoxyphenol <=> 2-Polyprenyl-6-methoxy-1,4-benzoquinone. 2-Polyprenyl-6-methoxyphenol + Oxygen <=> 2-Polyprenyl-6-methoxy-1,4-benzoquinone + H2O (R08773, EC 1.14.13.-). Catalysed by 4-hydroxy-3-polyprenylbenzoate 5-hydroxylase / 2-methoxy-6-polyprenylphenol 4-hydroxylase: 112178512.
- 2-Polyprenyl-6-methoxy-1,4-benzoquinone <=> 2-Polyprenyl-3-methyl-6-methoxy-1,4-benzoquinone. 2-Polyprenyl-6-methoxy-1,4-benzoquinone + S-Adenosyl-L-methionine <=> 2-Polyprenyl-3-methyl-6-methoxy-1,4-benzoquinone + S-Adenosyl-L-homocysteine (R08774). Catalysed by 2-methoxy-6-polyprenyl-1,4-benzoquinol methylase: 112195908, 112198921, 112200917.
- L-Homocysteine <=> L-Methionine. S-Methyl-L-methionine + L-Homocysteine <=> 2 L-Methionine (R11063, EC 2.1.1.10). Catalysed by homocysteine S-methyltransferase: 112169970, 112197481, 112197760, 112197766, 112198595, 112200358.
- UDP-N-acetylmuramoyl-L-alanyl-D-glutamyl-6-carboxy-L-lysyl-D-alanyl-D-alanine <=> Undecaprenyl-diphospho-N-acetylmuramoyl-L-alanyl-D-glutamyl-meso-2,6-diaminopimeloyl-D-alanyl-D-alanine. UDP-N-acetylmuramoyl-L-alanyl-D-glutamyl-6-carboxy-L-lysyl-D-alanyl-D-alanine + di-trans,poly-cis-Undecaprenyl phosphate <=> UMP + Undecaprenyl-diphospho-N-acetylmuramoyl-L-alanyl-D-glutamyl-meso-2,6-diaminopimeloyl-D-alanyl-D-alanine (R05630, EC 2.7.8.13). Catalysed by phospho-N-acetylmuramoyl-pentapeptide-transferase: 112165003.
- UDP-glucose <=> D-Glucose 1-phosphate. UDP-glucose + H2O <=> UMP + D-Glucose 1-phosphate (R00287, EC 3.6.1.9). Catalysed by ectonucleotide pyrophosphatase/phosphodiesterase family member 1/3: 112186752, 112187622.
- Sucrose <=> D-Glucose + D-Fructose. Sucrose + H2O <=> D-Fructose + D-Glucose (R00801, EC 3.2.1.20, 3.2.1.26). Catalysed by alpha-glucosidase: 112201655, 112201656, 112203191, 112203226; beta-fructofuranosidase: 112176825, 112187488, 112190307, 112191758, 112193879, 112199944; beta-fructofuranosidase: 112164511, 112169421, 112172028, 112173223, 112176771, 112192338, 112195762.
- alpha,alpha-Trehalose <=> D-Glucose. alpha,alpha-Trehalose + H2O <=> 2 D-Glucose (R00010, EC 3.2.1.28). Catalysed by alpha,alpha-trehalase: 112179968.
- UDP-glucose <=> Sucrose. UDP-glucose + D-Fructose <=> UDP + Sucrose (R00806, EC 2.4.1.13). Catalysed by sucrose synthase: 112169184, 112176664, 112186368, 112188591, 112194953, 112198236.
- UDP-glucose <=> alpha,alpha'-Trehalose 6-phosphate. UDP-glucose + alpha-D-Glucose 6-phosphate <=> UDP + alpha,alpha'-Trehalose 6-phosphate (R02737, EC 2.4.1.15). Catalysed by trehalose 6-phosphate synthase/phosphatase: 112165974, 112166754, 112177068, 112180652, 112184391, 112196843, 112196939, 112197960, 112201852.
- alpha,alpha'-Trehalose 6-phosphate <=> alpha,alpha-Trehalose. alpha,alpha'-Trehalose 6-phosphate + H2O <=> alpha,alpha-Trehalose + Orthophosphate (R02778, EC 3.1.3.12). Catalysed by trehalose 6-phosphate phosphatase: 112179256, 112179311, 112184228, 112185291, 112187483, 112199816; trehalose 6-phosphate synthase/phosphatase: 112165974, 112166754, 112177068, 112180652, 112184391, 112196843, 112196939, 112197960, 112201852.
- Cellobiose <=> D-Glucose. Cellobiose + H2O <=> 2 D-Glucose (R00306, EC 3.2.1.21). Catalysed by beta-glucosidase: 112164736, 112164737, 112166087, 112166405, 112166830, 112166949, 112173114, 112176017, 112194274, 112198050, 112201629; beta-glucosidase: 112166431, 112169415, 112181944, 112193668, 112193669, 112202135, 112203947; beta-glucosidase: 112165017, 112176680, 112176681, 112176682, 112178838.
- Cellulose <=> Cellodextrin. Cellulose + H2O <=> Cellulose + Cellodextrin (R11307, EC 3.2.1.4). Catalysed by endoglucanase: 112169185, 112170076, 112171543, 112172790, 112174024, 112174032, 112177941, 112178645, 112178853, 112180601, 112182143, 112182243, 112182452, 112187996, 112198315, 112199813.
- Cellodextrin <=> Cellobiose. Cellodextrin + (n-2) H2O <=> (n-2) D-Glucose + Cellobiose (R02887, EC 3.2.1.21). Catalysed by beta-glucosidase: 112164736, 112164737, 112166087, 112166405, 112166830, 112166949, 112173114, 112176017, 112194274, 112198050, 112201629; beta-glucosidase: 112166431, 112169415, 112181944, 112193668, 112193669, 112202135, 112203947; beta-glucosidase: 112165017, 112176680, 112176681, 112176682, 112178838.
- Cellodextrin <=> Cellobiose (R11308, EC 3.2.1.4). Catalysed by endoglucanase: 112169185, 112170076, 112171543, 112172790, 112174024, 112174032, 112177941, 112178645, 112178853, 112180601, 112182143, 112182243, 112182452, 112187996, 112198315, 112199813.
- 1,3-beta-D-Glucan <=> D-Glucose. 1,3-beta-D-Glucan + H2O <=> D-Glucose + 1,3-beta-D-Glucan (R00308, EC 3.2.1.39). Catalysed by glucan endo-1,3-beta-glucosidase 1/2/3: 112165781, 112191732, 112200415; glucan endo-1,3-beta-glucosidase 4: 112165487; glucan endo-1,3-beta-glucosidase 5/6: 112170254.
- beta-D-Glucoside <=> D-Glucose. beta-D-Glucoside + H2O <=> D-Glucose + ROH (R03527, EC 3.2.1.21). Catalysed by beta-glucosidase: 112164736, 112164737, 112166087, 112166405, 112166830, 112166949, 112173114, 112176017, 112194274, 112198050, 112201629; beta-glucosidase: 112166431, 112169415, 112181944, 112193668, 112193669, 112202135, 112203947; beta-glucosidase: 112165017, 112176680, 112176681, 112176682, 112178838.
- UDP-glucuronate <=> UDP-apiose. UDP-glucuronate <=> UDP-apiose + CO2 (R01386). Catalysed by UDP-apiose/xylose synthase: 112165464.
- D-Glucuronolactone <=> D-Glucarate. D-Glucuronolactone + NAD+ + 2 H2O <=> D-Glucarate + NADH + H+ (R02957, EC 1.2.1.3). Catalysed by aldehyde dehydrogenase (NAD+): 112168869, 112173279, 112178817, 112187009, 112190240, 112197433, 112197938, 112199504; aldehyde dehydrogenase family 7 member A1: 112187805.
- O-Succinyl-L-homoserine <=> 2-Oxobutanoate. O-Succinyl-L-homoserine + H2O <=> 2-Oxobutanoate + Succinate + Ammonia (R00999, EC 2.5.1.48). Catalysed by cystathionine gamma-synthase: 112187617.
- O-Succinyl-L-homoserine <=> L-Homocysteine. O-Succinyl-L-homoserine + Hydrogen sulfide <=> L-Homocysteine + Succinate (R01288, EC 2.5.1.48). Catalysed by cystathionine gamma-synthase: 112187617.
- (GlcNAc)3 (LFuc)1 (Man)3 (Asn)1 <=> (GlcNAc)3 (LFuc)2 (Man)3. GDP-L-fucose + G10770 <=> GDP + G05477 (R11318, EC 2.4.1.214). Catalysed by glycoprotein 3-alpha-L-fucosyltransferase: 112172265.
- (GlcNAc)4 (Man)3 (Asn)1 <=> (GlcNAc)4 (Man)3 (Xyl)1 (Asn)1. UDP-D-xylose + G00015 <=> UDP + G00179 (R06016, EC 2.4.2.38). Catalysed by glycoprotein 2-beta-D-xylosyltransferase: 112165880, 112168443.
- (GlcNAc)4 (Man)3 (Xyl)1 (Asn)1 <=> (GlcNAc)4 (LFuc)1 (Man)3 (Xyl)1 (Asn)1. GDP-L-fucose + G00179 <=> GDP + G13056 (R09318, EC 2.4.1.214). Catalysed by glycoprotein 3-alpha-L-fucosyltransferase: 112172265.
- Indole-3-acetaldehyde <=> Indole-3-acetate. Indole-3-acetaldehyde + NAD+ + H2O <=> Indole-3-acetate + NADH + H+ (R02678, EC 1.2.1.3). Catalysed by aldehyde dehydrogenase (NAD+): 112168869, 112173279, 112178817, 112187009, 112190240, 112197433, 112197938, 112199504; aldehyde dehydrogenase family 7 member A1: 112187805.
- Indolepyruvate <=> Indole-3-acetate. Indolepyruvate + NADPH + H+ + Oxygen <=> Indole-3-acetate + NADP+ + H2O + CO2 (R10181, EC 1.14.13.168). Catalysed by indole-3-pyruvate monooxygenase: 112168787, 112169565, 112172396, 112173820, 112174135, 112189374, 112192232, 112196445, 112196653, 112196909, 112199448.
- (Indol-3-yl)acetamide <=> Indole-3-acetate. (Indol-3-yl)acetamide + H2O <=> Indole-3-acetate + Ammonia (R03096, EC 3.5.1.4). Catalysed by amidase: 112169017, 112169018, 112173134, 112173655, 112173656, 112173657, 112192585, 112192845, 112193644.
- Indolylmethylthiohydroximate <=> Indolylmethyl-desulfoglucosinolate. Indolylmethylthiohydroximate + UDP-glucose <=> Indolylmethyl-desulfoglucosinolate + UDP (R08164, EC 2.4.1.195). Catalysed by N-hydroxythioamide S-beta-glucosyltransferase: 112177186, 112197423, 112199520.
- L-Tryptophan <=> Indolepyruvate. L-Tryptophan + Pyruvate <=> Indolepyruvate + L-Alanine (R10180, EC 2.6.1.99). Catalysed by L-tryptophan---pyruvate aminotransferase: 112176054, 112180086, 112199635.
- 3,4-Dihydroxy-L-phenylalanine <=> L-Tyrosine. Oxygen + 2 L-Tyrosine <=> 2 3,4-Dihydroxy-L-phenylalanine (R00031, EC 1.10.3.1). Catalysed by polyphenol oxidase: 112164787, 112165281, 112168392, 112173416, 112202851.
- 3,4-Dihydroxy-L-phenylalanine <=> Dopaquinone. Oxygen + 2 3,4-Dihydroxy-L-phenylalanine <=> 2 Dopaquinone + 2 H2O (R00045, EC 1.10.3.1). Catalysed by polyphenol oxidase: 112164787, 112165281, 112168392, 112173416, 112202851.
- 3-Hydroxyanthranilate <=> Cinnavalininate. 2 3-Hydroxyanthranilate + 4 Oxygen <=> Cinnavalininate + 2 Superoxide + 2 Hydrogen peroxide + 2 H+ (R02670, EC 1.11.1.6). Catalysed by catalase: 112176552.
- Nicotinate D-ribonucleotide <=> Nicotinate. Nicotinate D-ribonucleotide + Diphosphate + ADP + Orthophosphate <=> Nicotinate + 5-Phospho-alpha-D-ribose 1-diphosphate + ATP + H2O + H+ (R01724, EC 6.3.4.21). Catalysed by nicotinate phosphoribosyltransferase: 112178326, 112186685.
- Nicotinate <=> Nicotinamide. Nicotinamide + H2O <=> Nicotinate + Ammonia (R01268, EC 3.5.1.19). Catalysed by nicotinamidase: 112174107, 112187016; nicotinamidase: 112200187.
- Nicotinate D-ribonucleotide <=> Deamino-NAD+. Deamino-NAD+ + H2O <=> AMP + Nicotinate D-ribonucleotide (R03004, EC 3.6.1.22, 3.6.1.9). Catalysed by ectonucleotide pyrophosphatase/phosphodiesterase family member 1/3: 112186752, 112187622; NAD+ diphosphatase: 112187278.
- Nicotinate D-ribonucleotide <=> Nicotinate D-ribonucleoside. Nicotinate D-ribonucleotide + H2O <=> Nicotinate D-ribonucleoside + Orthophosphate (R03346, EC 3.1.3.5, 3.1.3.-). Catalysed by 5'/3'-nucleotidase: 112186984, 112190676, 112199924; pyrimidine and pyridine-specific 5'-nucleotidase: 112195183.
- Nicotinate D-ribonucleoside <=> Nicotinate. Nicotinate D-ribonucleoside + H2O <=> Nicotinate + D-Ribose (R10046, EC 3.2.2.3). Catalysed by uridine nucleosidase: 112186342, 112192904.
- NAD+ <=> NADP+. ATP + NAD+ <=> ADP + NADP+ (R00104, EC 2.7.1.23). Catalysed by NAD+ kinase: 112170500, 112201417, 112202338.
- NAD+ <=> Nicotinamide. NAD+ + Histone N6-acetyl-L-lysine + H2O <=> Nicotinamide + Histone-L-lysine + O-Acetyl-ADP-ribose + H+ (R10633, EC 2.3.1.286). Catalysed by NAD-dependent protein deacetylase/lipoamidase sirtuin 4: 112190561; NAD-dependent protein deacetylase sirtuin 6: 112167783.
- NAD+ <=> Nicotinamide. NAD+ + Protein N6-acetyl-L-lysine + H2O <=> Nicotinamide + Protein lysine + O-Acetyl-ADP-ribose + H+ (R10634, EC 2.3.1.286). Catalysed by NAD-dependent protein deacetylase/lipoamidase sirtuin 4: 112190561; NAD-dependent protein deacetylase sirtuin 6: 112167783.
- dGDP <=> dGTP. dGTP + Pyruvate <=> dGDP + Phosphoenolpyruvate (R01858, EC 2.7.1.40). Catalysed by pyruvate kinase: 112164868, 112164951, 112174039, 112176514, 112182414, 112191786, 112193127, 112197359, 112197442.
- dGDP <=> dGMP. ATP + dGMP <=> ADP + dGDP (R02090, EC 2.7.4.8). Catalysed by guanylate kinase: 112192550, 112198307.
- dCDP <=> dCMP. ATP + dCMP <=> ADP + dCDP (R01665, EC 2.7.4.14). Catalysed by UMP-CMP kinase: 112174058, 112176633, 112193204.
- dCDP <=> dCMP. dCDP + H2O <=> dCMP + Orthophosphate (R01667, EC 3.6.1.12). Catalysed by dCTP diphosphatase: 112174699, 112179412, 112198410, 112200318.
- Links Enzyme N6-(lipoyl)lysine + 4-Methyl-2-oxopentanoate and [Dihydrolipoyllysine-residue (2-methylpropanoyl)transferase] S-(3-methylbutanoyl)dihydrolipoyllysine. 4-Methyl-2-oxopentanoate + Enzyme N6-(lipoyl)lysine <=> [Dihydrolipoyllysine-residue (2-methylpropanoyl)transferase] S-(3-methylbutanoyl)dihydrolipoyllysine + CO2 (R01702, EC 1.2.4.4). Catalysed by 2-oxoisovalerate dehydrogenase E1 component subunit alpha: 112189691, 112189692; 2-oxoisovalerate dehydrogenase E1 component subunit beta: 112203450.
- (22S)-22-Hydroxycampest-4-en-3-one <=> Campest-4-en-3-one. Campest-4-en-3-one + Oxygen + [Reduced NADPH---hemoprotein reductase] <=> (22S)-22-Hydroxycampest-4-en-3-one + [Oxidized NADPH---hemoprotein reductase] + H2O (R07452, EC 1.14.14.178). Catalysed by steroid 22S-hydroxylase: 112187887; steroid 22S-hydroxylase: 112183385, 112187901.
- 22alpha-Hydroxy-5alpha-campestan-3-one <=> 5alpha-Campestan-3-one. 5alpha-Campestan-3-one + Oxygen + [Reduced NADPH---hemoprotein reductase] <=> 22alpha-Hydroxy-5alpha-campestan-3-one + [Oxidized NADPH---hemoprotein reductase] + H2O (R07453, EC 1.14.14.178). Catalysed by steroid 22S-hydroxylase: 112187887; steroid 22S-hydroxylase: 112183385, 112187901.
- 5alpha-Campestan-3-one <=> Campest-4-en-3-one. Campest-4-en-3-one + NADPH + H+ <=> 5alpha-Campestan-3-one + NADP+ (R07429, EC 1.3.1.22). Catalysed by steroid 5-alpha-reductase: 112192354.
- 6-Deoxoteasterone <=> 6-Deoxocathasterone. 6-Deoxocathasterone + Oxygen <=> 6-Deoxoteasterone + H2O (R07448, EC 1.14.-.-). Catalysed by 3-epi-6-deoxocathasterone 23-monooxygenase: 112188662; 3-epi-6-deoxocathasterone 23-monooxygenase: 112187971.
- 3-Dehydro-6-deoxoteasterone <=> 6-Deoxoteasterone. 6-Deoxoteasterone + [Reduced NADPH---hemoprotein reductase] + Oxygen <=> 3-Dehydro-6-deoxoteasterone + [Oxidized NADPH---hemoprotein reductase] + 2 H2O (R12965, EC 1.14.19.79). Catalysed by 3beta,22alpha-dihydroxysteroid 3-dehydrogenase: 112182961.
- 1,4-beta-D-Mannan <=> D-Mannose. 1,4-beta-D-Mannan + (n-1) H2O <=> n D-Mannose (R01332, EC 3.2.1.78). Catalysed by mannan endo-1,4-beta-mannosidase: 112164033, 112171356, 112187347, 112187766, 112190805, 112191504.
- GDP-mannose <=> GDP-L-gulose (R07672, EC 5.1.3.18). Catalysed by GDP-D-mannose 3', 5'-epimerase: 112193348, 112197732.
- GDP-L-gulose <=> GDP-L-galactose (R07673, EC 5.1.3.-). Catalysed by GDP-D-mannose 3', 5'-epimerase: 112193348, 112197732.
- Ascorbate <=> Dehydroascorbate. Oxygen + 2 Ascorbate <=> 2 Dehydroascorbate + 2 H2O (R00068, EC 1.10.3.3). Catalysed by L-ascorbate oxidase: 112167001, 112168216, 112191581, 112194304.
- Ascorbate <=> Monodehydroascorbate. NAD+ + 2 Ascorbate <=> NADH + 2 Monodehydroascorbate + H+ (R00095, EC 1.6.5.4). Catalysed by monodehydroascorbate reductase (NADH): 112166452, 112179200, 112188943, 112193014.
- Ascorbate <=> Dehydroascorbate. Ascorbate + Hydrogen peroxide <=> Dehydroascorbate + 2 H2O (R00644, EC 1.11.1.11). Catalysed by L-ascorbate peroxidase: 112167733, 112172770, 112172888, 112173456, 112183427, 112183428, 112193157.
- Ascorbate <=> Dehydroascorbate. Dehydroascorbate + 2 Glutathione <=> Glutathione disulfide + Ascorbate (R01108, EC 1.8.5.1). Catalysed by glutathione dehydrogenase/transferase: 112184608, 112195020.
- Ascorbate <=> Monodehydroascorbate. 2 Ascorbate + Hydrogen peroxide <=> 2 Monodehydroascorbate + 2 H2O (R09540, EC 1.11.1.11). Catalysed by L-ascorbate peroxidase: 112167733, 112172770, 112172888, 112173456, 112183427, 112183428, 112193157.
- Formate <=> CO2. Formate + NAD+ <=> H+ + CO2 + NADH (R00519, EC 1.17.1.9). Catalysed by formate dehydrogenase: 112186654.
- Oxalate <=> Oxalyl-CoA. ATP + Oxalate + CoA <=> AMP + Diphosphate + Oxalyl-CoA (R01558, EC 6.2.1.8). Catalysed by oxalate---CoA ligase: 112176832.
- 4-Guanidinobutanamide <=> 4-Guanidinobutanoate. 4-Guanidinobutanamide + H2O <=> 4-Guanidinobutanoate + Ammonia (R03180, EC 3.5.1.4). Catalysed by amidase: 112169017, 112169018, 112173134, 112173655, 112173656, 112173657, 112192585, 112192845, 112193644.
- Indole <=> L-Tryptophan. L-Serine + Indole <=> L-Tryptophan + H2O (R00674, EC 4.2.1.20). Catalysed by tryptophan synthase alpha chain: 112165290, 112168826, 112191377, 112194520, 112194607; tryptophan synthase beta chain: 112165567, 112171338; tryptophan synthase beta chain: 112187763.
- Pyridoxal phosphate <=> Pyridoxamine phosphate. Pyridoxamine phosphate + H2O + Oxygen <=> Pyridoxal phosphate + Ammonia + Hydrogen peroxide (R00277, EC 1.4.3.5). Catalysed by pyridoxamine 5'-phosphate oxidase: 112174158.
- Pyridoxamine phosphate <=> Pyridoxamine. ATP + Pyridoxamine <=> ADP + Pyridoxamine phosphate (R02493, EC 2.7.1.35). Catalysed by pyridoxine kinase: 112188614.
- Pyridoxamine phosphate <=> Pyridoxamine. Pyridoxamine + Orthophosphate <=> Pyridoxamine phosphate + H2O (R02494, EC 3.1.3.74). Catalysed by pyridoxal phosphate phosphatase PHOSPHO2: 112170126, 112187822, 112190654, 112192660.
- D-Gluconic acid <=> 6-Phospho-D-gluconate. ATP + D-Gluconic acid <=> ADP + 6-Phospho-D-gluconate (R01737, EC 2.7.1.12). Catalysed by gluconokinase: 112185294.
- O-Phospho-L-serine <=> L-Cysteine. O-Phospho-L-serine + Hydrogen sulfide <=> L-Cysteine + Orthophosphate (R07274, EC 2.5.1.47). Catalysed by cysteine synthase: 112166248, 112191488, 112191506, 112192408, 112192409, 112192410, 112192411, 112193353, 112193354, 112193355, 112194921, 112197872, 112200777.
- N-Formyl-4-amino-5-aminomethyl-2-methylpyrimidine <=> 4-Amino-5-aminomethyl-2-methylpyrimidine. N-Formyl-4-amino-5-aminomethyl-2-methylpyrimidine + H2O <=> 4-Amino-5-aminomethyl-2-methylpyrimidine + Formate (R11313, EC 3.5.1.-). Catalysed by formylaminopyrimidine deformylase / aminopyrimidine aminohydrolase: 112198228.
- 4-Amino-5-aminomethyl-2-methylpyrimidine <=> 4-Amino-5-hydroxymethyl-2-methylpyrimidine. 4-Amino-5-aminomethyl-2-methylpyrimidine + H2O <=> 4-Amino-5-hydroxymethyl-2-methylpyrimidine + Ammonia (R09993, EC 3.5.99.-). Catalysed by formylaminopyrimidine deformylase / aminopyrimidine aminohydrolase: 112198228; thiamine phosphate phosphatase / amino-HMP aminohydrolase: 112172792, 112193232, 112201606.
- Androstenedione <=> 5alpha-Androstane-3,17-dione. 5alpha-Androstane-3,17-dione + NADP+ <=> Androstenedione + NADPH + H+ (R10242, EC 1.3.1.22). Catalysed by 3-oxo-5-alpha-steroid 4-dehydrogenase 3 / polyprenol reductase: 112169559, 112174812.
- Estrone <=> Estradiol-17beta. Estradiol-17beta + NAD+ <=> Estrone + NADH + H+ (R02352, EC 1.1.1.62). Catalysed by 17beta-estradiol 17-dehydrogenase / very-long-chain 3-oxoacyl-CoA reductase: 112195714, 112196301, 112196555, 112196616, 112197840, 112200172, 112200235, 112200261, 112200459.
